Generated by homology with MetaCyc database (JunGeng/Microbiota-D3): glycolysis III (from glucose)
Organism: Coprococcus eutactus ATCC 27759
10 reactions and 13 genes.

reaction | equation | compartment | EC | gene rule | PMID
GLUCOKIN-RXN: glucokinase;alpha-D-glucopyranose 6-kinase;ATP:D-glucose 6-phosphotransferase;hexokinase | ATP + D-Glucose → ADP + D-glucose-6-phosphate + H+ | system | 2.7.1.1, 2.7.1.2 | NQ536_RS05435 [WP_004853220.1] or NQ536_RS03585 [WP_022059601.1] | -
PGLUCISOM-RXN: phosphohexose isomerase;phosphoglucose isomerase;glucose-6-phosphate isomerase;Glucose-6-phosphate isomerase;glucose 6-phosphate isomerase | D-glucose-6-phosphate ⇌ beta-D-fructofuranose 6-phosphate | system | 5.3.1.9 | NQ536_RS00495 [WP_004852292.1] | -
6PFRUCTPHOS-RXN: 6-phosphofructokinase;6-phosphofructose kinase | ATP + beta-D-fructofuranose 6-phosphate → ADP + beta-D-fructose 1,6-bisphosphate + H+ | system | 2.7.1.11 | NQ536_RS10805 [WP_004849990.1] or NQ536_RS12870 [WP_004852420.1] | -
F16ALDOLASE-RXN: fructose-bisphosphate aldolase;fructose-1,6-bisphosphate aldolase;D-fructose-1,6-bisphosphate D-glyceraldehyde-3-phosphate-lyase (glycerone-phosphate-forming);fructose bisphosphate aldolase;D-fructose 1,6-bisphosphate aldolase | beta-D-fructose 1,6-bisphosphate ⇌ glycerone phosphate + D-glyceraldehyde 3-phosphate | system | 4.1.2.13 | fba [WP_022058049.1] | -
TRIOSEPISOMERIZATION-RXN: triose phosphate isomerase;D-glyceraldehyde-3-phosphate aldose-ketose-isomerase;triosephosphate isomerase;triose-phosphate isomerase | D-glyceraldehyde 3-phosphate ⇌ glycerone phosphate | system | 5.3.1.1 | tpiA [WP_004852916.1] | -
GAPOXNPHOSPHN-RXN: glyceraldehyde-3-phosphate dehydrogenase;NAD-dependent glyceraldehyde-3-phosphate dehydrogenase;NAD+-dependent glyceraldehyde-3-phosphate dehydrogenase;glyceraldehyde 3-phosphate dehydrogenase | D-glyceraldehyde 3-phosphate + NAD+ + phosphate ⇌ 3-phospho-D-glyceroyl-phosphate + NADH + H+ | system | 1.2.1.12 | gap [WP_004852921.1] | -
PHOSGLYPHOS-RXN: phosphoglycerate kinase;3-phosphoglycerate kinase | ATP + 3-phospho-D-glycerate ⇌ ADP + 3-phospho-D-glyceroyl-phosphate | system | 2.7.2.3 | NQ536_RS07035 [WP_004852918.1] | -
3PGAREARR-RXN: 2,3-bisphosphoglycerate-independent phosphoglycerate mutase;2,3-bisphosphoglycerate-dependent phosphoglycerate mutase;cofactor-independent phosphoglycerate mutase | 2-phospho-D-glycerate ⇌ 3-phospho-D-glycerate | system | 5.4.2.12 | gpmI [WP_004850877.1] or NQ536_RS03340 [WP_004853670.1] | -
2PGADEHYDRAT-RXN: enolase;phosphoglycerate enolase;phosphopyruvate hydratase | 2-phospho-D-glycerate ⇌ phosphoenolpyruvate + H2O | system | 4.2.1.11 | eno [WP_044997889.1] | -
PEPDEPHOS-RXN: pyruvate kinase | ADP + phosphoenolpyruvate + H+ → ATP + pyruvate | system | 2.7.1.40 | pyk [WP_004850285.1] | -

Genes: NQ536_RS05435, NQ536_RS03585, gap, fba, NQ536_RS10805, NQ536_RS12870, gpmI, NQ536_RS03340, eno, tpiA, NQ536_RS07035, NQ536_RS00495, pyk